De Novo Triacylglycerol Biosynthesis TG(i-24:0/18:0/12:0) (SMP0042654, PW043558)

Organism: Homo sapiens
Category: Metabolite Pathway / Metabolic

Description
A triglyceride (TG, triacylglycerol, TAG, or triacylglyceride) is an ester derived from glycerol and three fatty acids. Triglycerides are the main constituents of body fat in humans and other animals, as well as vegetable fat. They are also present in the blood to enable the bidirectional transference of adipose fat and blood glucose from the liver, and are a major component of human skin oils. (Wikipedia) De novo biosynthesis of triglycerides is also known as the phosphatidic acid pathway, and it is mainly associated with the liver and adipose tissue. All membrane-localized enzymes are coloured dark green in the image. First, dihydroxyacetone phosphate (or glycerone phosphate) from glycolysis is used by the cytosolic enzyme glycerol-3-phosphate dehydrogenase [NAD(+)] to synthesize sn-glycerol 3-phosphate. Second, the mitochondrial outer membrane enzyme glycerol-3-phosphate acyltransferase esterifies an acyl-group to the sn-1 position of sn-glycerol 3-phosphate to form 1-acyl-sn-glycerol 3-phosphate (lysophosphatidic acid or LPA). The next three steps are localized to the endoplasmic reticulum membrane. The enzyme 1-acyl-sn-glycerol-3-phosphate acyltransferase converts LPA into phosphatidic acid (1,2-diacyl-sn-glycerol 3-phosphate) by esterifying an acyl-group to the sn-2 position of the glycerol backbone. Next, magnesium-dependent phosphatidate phosphatase catalyzes the conversion of phosphatidic acid into diacylglycerol. Last, the enzyme diacylglycerol O-acyltransferase synthesizes triacylglycerol from diacylglycerol and a fatty acyl-CoA.

Reactions
1. NADH + Dihydroxyacetone phosphate + Hydrogen Ion => NAD + Glycerol 3-phosphate; enzyme: Glycerol-3-phosphate dehydrogenase [NAD(+)], cytoplasmic (GPD1)
2. Isotetracosanoyl-CoA + Glycerol 3-phosphate => Coenzyme A + LPA(i-24:0/0:0); enzyme: Glycerol-3-phosphate acyltransferase 1, mitochondrial (GPAM)
3. Stearoyl-CoA + LPA(i-24:0/0:0) => Coenzyme A + PA(i-24:0/18:0); enzyme: 1-acyl-sn-glycerol-3-phosphate acyltransferase alpha (AGPAT1)
4. Water + PA(i-24:0/18:0) => DG(i-24:0/18:0/0:0) + Phosphate; enzyme: Phosphatidate phosphatase LPIN1 (LPIN1)
5. DG(i-24:0/18:0/0:0) + Lauroyl-CoA => Coenzyme A + TG(i-24:0/18:0/12:0); enzyme: Diacylglycerol O-acyltransferase 1 (DGAT1)

Linked pathways
Glycolysis via Dihydroxyacetone phosphate

Proteins
Glycerol-3-phosphate acyltransferase 1, mitochondrial (GPAM, Q9HCL2); Glycerol-3-phosphate dehydrogenase [NAD(+)], cytoplasmic (GPD1, P21695); 1-acyl-sn-glycerol-3-phosphate acyltransferase alpha (AGPAT1, Q99943); Diacylglycerol O-acyltransferase 1 (DGAT1, O75907); Phosphatidate phosphatase LPIN1 (LPIN1, Q14693)

Metabolites
Coenzyme A; DG(i-24:0/18:0/0:0); Dihydroxyacetone phosphate; Glycerol 3-phosphate; Hydrogen Ion; Isotetracosanoyl-CoA; LPA(i-24:0/0:0); Lauroyl-CoA; NAD; NADH; PA(i-24:0/18:0); Phosphate; Stearoyl-CoA; TG(i-24:0/18:0/12:0); Water

References
PMID 18238778, PMID 21873652, PMID 16214399, PMID 8944226, PMID 24549054, PMID 7772607, PMID 14702039, PMID 17974005